biotin biosynthesis from 8-amino-7-oxononanoate I in an organism that the file does not name
Subsystem of halo_metacycmodel_50 (Halo-GEM), a genome-scale metabolic model of an organism that the file does not name. It holds 3 reactions and 3 genes.

- 8-amino-7-oxononanoate + S-Adenosyl-L-methionine <-> 7,8-diaminopelargonate + S-adenosyl-4-methylsulfanyl-2-oxobutanoate in the system. 7,8-diaminopelargonic acid synthase;7,8-diaminopelargonic acid aminotransferase (EC 2.6.1.62), encoded by g2562.
- ATP + CO2 + 7,8-diaminopelargonate -> ADP + dethiobiotin + 3 H+ + phosphate in the system. dethiobiotin synthetase (EC 6.3.3.3), encoded by g2563.
- dethiobiotin + 2 Reduced-2Fe-2S-Ferredoxins + 2 S-Adenosyl-L-methionine + S-sulfanyl-[sulfur acceptor] -> biotin + 2 5'-deoxyadenosine + 2 L-methionine + 2 Oxidized-2Fe-2S-Ferredoxins + Unsulfurated-Sulfur-Acceptors in the system. biotin synthase (EC 2.8.1.6), encoded by g2567.